One subsystem of Path2Models BMID000000142648, a genome-scale metabolic model of Fibrobacter succinogenes (strain ATCC 19169 / S85): 1 reaction and 1 gene.
The model assigns no subsystems; reactions are grouped by the KEGG pathway of their KEGG reaction, so a group may be only a fragment of its pathway. Arrows are two-way because the pipeline did not curate directions.

reaction | equation | compartment | EC | gene rule | PMID
farnesyl-diphosphate:farnesyl-diphosphate farnesyltransferase | 2 Farnesyl diphosphate <=> diphosphate(3-) + presqualene diphosphate | intracellular | 2.5.1.-, 2.5.1.103, 2.5.1.21, 2.5.1.96 | FSU_0391 | -

Subsystem: Carotenoid biosynthesis